Fructose and mannose metabolism in Gardnerella vaginalis
Subsystem of 2702.338 (emmamglass/bacterialvaginosis_interactions), a genome-scale metabolic model of Gardnerella vaginalis. It holds 5 reactions and 5 genes.
The model file names no subsystems; reactions are grouped by the subsystem or pathway that their identifiers have in BiGG, VMH, KEGG or MetaCyc, so a group may be only a fragment of its pathway.
Gene identifiers with a prefix, such as gva:HMPREF0424_0462, appear to be sequence matches in KEGG and can belong to other species.

- ATP + D-Fructose <=> ADP + H+ + 6-O-phosphonato-beta-D-fructofuranose in the cytosol. ATP:D-fructose 6-phosphotransferase (EC 2.7.1.1, 2.7.1.4), encoded by gva:HMPREF0424_0462.
- D-Mannitol + Protein N-pros-phosphohistidine <=> 1-O-phosphonato-D-mannitol + Protein histidine in the cytosol. Protein-N(pai)-phosphohistidine:sugar N(pai)-phosphotransferase (EC 2.7.1.69), encoded by dat:HRM2_08670.
- D-fructose-1-phosphate <=> D-Glyceraldehyde + Glycerone-phosphate in the cytosol. D-Fructose 1-phosphate D-glyceraldehyde-3-phosphate-lyase (EC 4.1.2.13), encoded by gva:HMPREF0424_0114.
- D-Mannose1-phosphate <=> D-mannose-6-phosphate in the cytosol. D-Mannose 6-phosphate 1,6-phosphomutase (EC 5.4.2.8), encoded by fsl:EJO69_03760.
- GTP + D-Mannose1-phosphate => PPi + GDP-mannose in the cytosol. Mannose-1-Phosphate Guanylyltransferase (EC 2.7.7.13), encoded by ful:C4N20_04100.